A KEGG organism pathway
Organism: Yersinia pseudotuberculosis MD67 (Prokaryotes > Bacteria > Enterobacteria > Yersinia) (part 1 of 2)
Derived from the reference map by orthology, which does not show that the pathway is active here.

Reaction sequence 1:
(1) L-Glutamate => L-Glutamyl-tRNA(Glu). tRNA(Glu) + L-Glutamate + ATP <=> L-Glutamyl-tRNA(Glu) + Diphosphate + AMP (R05578, EC 6.1.1.17). Catalysed by glutamyl-tRNA synthetase: gltX (BZ21_2009).
(2) L-Glutamyl-tRNA(Glu) => (S)-4-Amino-5-oxopentanoate. L-Glutamyl-tRNA(Glu) + NADPH + H+ <=> (S)-4-Amino-5-oxopentanoate + tRNA(Glu) + NADP+ (R04109, EC 1.2.1.70). Catalysed by glutamyl-tRNA reductase: hemA (BZ21_1282).
(3) (S)-4-Amino-5-oxopentanoate => 5-Aminolevulinate. 5-Aminolevulinate <=> (S)-4-Amino-5-oxopentanoate (R02272, EC 5.4.3.8). Catalysed by glutamate-1-semialdehyde 2,1-aminomutase: hemL (BZ21_4126).
(4) 5-Aminolevulinate => Porphobilinogen. 2 5-Aminolevulinate <=> Porphobilinogen + 2 H2O (R00036, EC 4.2.1.24). Catalysed by porphobilinogen synthase: BZ21_3619.
(5) Porphobilinogen => Hydroxymethylbilane. 4 Porphobilinogen + H2O <=> Hydroxymethylbilane + 4 Ammonia (R00084, EC 2.5.1.61). Catalysed by hydroxymethylbilane synthase: hemC (BZ21_3540).
(6) Hydroxymethylbilane => Uroporphyrinogen III. Hydroxymethylbilane <=> Uroporphyrinogen III + H2O (R03165, EC 4.2.1.75). Catalysed by uroporphyrinogen-III synthase: BZ21_3539.
(7) Uroporphyrinogen III => Coproporphyrinogen III. Uroporphyrinogen III <=> Coproporphyrinogen III + 4 CO2 (R03197, EC 4.1.1.37). Catalysed by uroporphyrinogen decarboxylase: hemE (BZ21_3661).
(8) Coproporphyrinogen III => Protoporphyrinogen IX. Coproporphyrinogen III + Oxygen <=> Protoporphyrinogen IX + 2 CO2 + 2 H2O (R03220, EC 1.3.3.3). Catalysed by coproporphyrinogen III oxidase: BZ21_2059. Alternatively: Coproporphyrinogen III + 2 S-Adenosyl-L-methionine <=> Protoporphyrinogen IX + 2 CO2 + 2 L-Methionine + 2 5'-Deoxyadenosine (R06895, EC 1.3.98.3). Catalysed by oxygen-independent coproporphyrinogen III oxidase: hemN (BZ21_3364).
(9) Protoporphyrinogen IX => Protoporphyrin. Protoporphyrinogen IX + 3 Quinone <=> Protoporphyrin + 3 Hydroquinone (R09489, EC 1.3.5.3). Catalysed by menaquinone-dependent protoporphyrinogen oxidase: BZ21_3628.
(10) Protoporphyrin => Heme. Protoporphyrin + Fe2+ <=> Heme + 2 H+ (R00310, EC 4.98.1.1). Catalysed by protoporphyrin/coproporphyrin ferrochelatase: hemH (BZ21_240).

Reaction sequence 2:
(1) GTP => 2,5-Diamino-6-(5-phospho-D-ribosylamino)pyrimidin-4(3H)-one. GTP + 4 H2O <=> Formate + 2,5-Diamino-6-(5-phospho-D-ribosylamino)pyrimidin-4(3H)-one + 2 Orthophosphate (R00425, EC 3.5.4.25). Catalysed by GTP cyclohydrolase II: ribA (BZ21_1424).
(2) 2,5-Diamino-6-(5-phospho-D-ribosylamino)pyrimidin-4(3H)-one => 5-Amino-6-(5'-phosphoribosylamino)uracil. 2,5-Diamino-6-(5-phospho-D-ribosylamino)pyrimidin-4(3H)-one + H2O <=> 5-Amino-6-(5'-phosphoribosylamino)uracil + Ammonia (R03459, EC 3.5.4.26). Catalysed by diaminohydroxyphosphoribosylaminopyrimidine deaminase / 5-amino-6-(5-phosphoribosylamino)uracil reductase: ribD (BZ21_179).
(3) 5-Amino-6-(5'-phosphoribosylamino)uracil => 5-Amino-6-(5'-phospho-D-ribitylamino)uracil. 5-Amino-6-(5'-phospho-D-ribitylamino)uracil + NADP+ <=> 5-Amino-6-(5'-phosphoribosylamino)uracil + NADPH + H+ (R03458, EC 1.1.1.193). Catalysed by diaminohydroxyphosphoribosylaminopyrimidine deaminase / 5-amino-6-(5-phosphoribosylamino)uracil reductase: ribD.
(4) 5-Amino-6-(5'-phospho-D-ribitylamino)uracil => 5-Amino-6-(1-D-ribitylamino)uracil. 5-Amino-6-(5'-phospho-D-ribitylamino)uracil + H2O <=> 5-Amino-6-(1-D-ribitylamino)uracil + Orthophosphate (R07280, EC 3.1.3.104). Catalysed by FMN hydrolase / 5-amino-6-(5-phospho-D-ribitylamino)uracil phosphatase: BZ21_3550.
(5) New starting compound: D-Ribulose 5-phosphate => L-3,4-Dihydroxybutan-2-one 4-phosphate. D-Ribulose 5-phosphate <=> L-3,4-Dihydroxybutan-2-one 4-phosphate + Formate (R07281, EC 4.1.99.12). Catalysed by 3,4-dihydroxy 2-butanone 4-phosphate synthase: ribB (BZ21_2686).
(6) 5-Amino-6-(1-D-ribitylamino)uracil + L-3,4-Dihydroxybutan-2-one 4-phosphate => 6,7-Dimethyl-8-(D-ribityl)lumazine. 5-Amino-6-(1-D-ribitylamino)uracil + L-3,4-Dihydroxybutan-2-one 4-phosphate <=> 6,7-Dimethyl-8-(D-ribityl)lumazine + 2 H2O + Orthophosphate (R04457, EC 2.5.1.78). Catalysed by 6,7-dimethyl-8-ribityllumazine synthase: ribH (BZ21_180).
(7) 6,7-Dimethyl-8-(D-ribityl)lumazine => Riboflavin. 2 6,7-Dimethyl-8-(D-ribityl)lumazine <=> Riboflavin + 5-Amino-6-(1-D-ribitylamino)uracil (R00066, EC 2.5.1.9). Catalysed by riboflavin synthase: ribE (BZ21_1588).
(8) Riboflavin => FMN. ATP + Riboflavin <=> ADP + FMN (R00549, EC 2.7.1.26). Catalysed by riboflavin kinase / FMN adenylyltransferase: ribF (BZ21_3999).
(9) FMN => FAD. ATP + FMN <=> Diphosphate + FAD (R00161, EC 2.7.7.2). Catalysed by riboflavin kinase / FMN adenylyltransferase: ribF.

Reaction sequence 3:
(1) Chorismate <=> Isochorismate (R01717, EC 5.4.4.2). Catalysed by menaquinone-specific isochorismate synthase: menF (BZ21_1857).
(2) Isochorismate => 2-Succinyl-5-enolpyruvyl-6-hydroxy-3-cyclohexene-1-carboxylate. Isochorismate + 2-Oxoglutarate <=> 2-Succinyl-5-enolpyruvyl-6-hydroxy-3-cyclohexene-1-carboxylate + CO2 (R08165, EC 2.2.1.9). Catalysed by 2-succinyl-5-enolpyruvyl-6-hydroxy-3-cyclohexene-1-carboxylate synthase: menD (BZ21_1856).
(3) 2-Succinyl-5-enolpyruvyl-6-hydroxy-3-cyclohexene-1-carboxylate => (1R,6R)-6-Hydroxy-2-succinylcyclohexa-2,4-diene-1-carboxylate. 2-Succinyl-5-enolpyruvyl-6-hydroxy-3-cyclohexene-1-carboxylate <=> (1R,6R)-6-Hydroxy-2-succinylcyclohexa-2,4-diene-1-carboxylate + Pyruvate (R08166, EC 4.2.99.20). Catalysed by 2-succinyl-6-hydroxy-2,4-cyclohexadiene-1-carboxylate synthase: menH (BZ21_1855).
(4) (1R,6R)-6-Hydroxy-2-succinylcyclohexa-2,4-diene-1-carboxylate => 2-Succinylbenzoate. 2-Succinylbenzoate + H2O <=> (1R,6R)-6-Hydroxy-2-succinylcyclohexa-2,4-diene-1-carboxylate (R04031, EC 4.2.1.113). Catalysed by o-succinylbenzoate synthase: menC (BZ21_1853).
(5) 2-Succinylbenzoate => 2-Succinylbenzoyl-CoA. ATP + 2-Succinylbenzoate + CoA <=> AMP + Diphosphate + 2-Succinylbenzoyl-CoA (R04030, EC 6.2.1.26). Catalysed by o-succinylbenzoate---CoA ligase: menE (BZ21_1852).
(6) 2-Succinylbenzoyl-CoA => 1,4-Dihydroxy-2-naphthoyl-CoA. 2-Succinylbenzoyl-CoA <=> 1,4-Dihydroxy-2-naphthoyl-CoA + H2O (R07263, EC 4.1.3.36). Catalysed by naphthoate synthase: menB (BZ21_1854).
(7) 1,4-Dihydroxy-2-naphthoyl-CoA => 1,4-Dihydroxy-2-naphthoate. 1,4-Dihydroxy-2-naphthoyl-CoA + H2O <=> 1,4-Dihydroxy-2-naphthoate + CoA (R07262, EC 3.1.2.28). Catalysed by 1,4-dihydroxy-2-naphthoyl-CoA hydrolase: ydiI (BZ21_1603).
(8) 1,4-Dihydroxy-2-naphthoate + all-trans-Polyprenyl diphosphate => Demethylmenaquinol. all-trans-Polyprenyl diphosphate + 1,4-Dihydroxy-2-naphthoate <=> Demethylmenaquinol + Diphosphate + CO2 (R10757, EC 2.5.1.74). Catalysed by 1,4-dihydroxy-2-naphthoate polyprenyltransferase: menA (BZ21_3437).
(9) Demethylmenaquinol => Menaquinol. Demethylmenaquinol + S-Adenosyl-L-methionine <=> Menaquinol + S-Adenosyl-L-homocysteine (R09736, EC 2.1.1.163). Catalysed by demethylmenaquinone methyltransferase / 2-methoxy-6-polyprenyl-1,4-benzoquinol methylase: ubiE (BZ21_3612).

Reaction sequence 4:
(1) Chorismate <=> 4-Hydroxybenzoate. 4-Hydroxybenzoate + Pyruvate <=> Chorismate (R01302, EC 4.1.3.40). Catalysed by chorismate lyase: BZ21_3736.
(2) 4-Hydroxybenzoate + all-trans-Polyprenyl diphosphate => 4-Hydroxy-3-polyprenylbenzoate. all-trans-Polyprenyl diphosphate + 4-Hydroxybenzoate <=> 4-Hydroxy-3-polyprenylbenzoate + Diphosphate (R05000, EC 2.5.1.39). Catalysed by 4-hydroxybenzoate polyprenyltransferase: ubiA (BZ21_3737).
(3) 4-Hydroxy-3-polyprenylbenzoate => 2-Polyprenylphenol. 2-Polyprenylphenol + CO2 <=> 4-Hydroxy-3-polyprenylbenzoate (R04985, EC 4.1.1.98). Catalysed by 4-hydroxy-3-polyprenylbenzoate decarboxylase: BZ21_3621; flavin prenyltransferase: BZ21_1907.
(4) 2-Polyprenylphenol => 2-Polyprenyl-6-hydroxyphenol. 2-Polyprenylphenol + NADPH + H+ + Oxygen <=> 2-Polyprenyl-6-hydroxyphenol + NADP+ + H2O (R08768, EC 1.14.13.240). Catalysed by 2-polyprenylphenol 6-hydroxylase: BZ21_2468.
(5) 2-Polyprenyl-6-hydroxyphenol => 2-Polyprenyl-6-methoxyphenol. 2-Polyprenyl-6-hydroxyphenol + S-Adenosyl-L-methionine <=> 2-Polyprenyl-6-methoxyphenol + S-Adenosyl-L-homocysteine (R08769, EC 2.1.1.222). Catalysed by 2-polyprenyl-6-hydroxyphenyl methylase / 3-demethylubiquinone-9 3-methyltransferase: ubiG (BZ21_523).
(6) 2-Polyprenyl-6-methoxyphenol => 2-Methoxy-6-all-trans-polyprenyl-1,4-benzoquinol. 2-Polyprenyl-6-methoxyphenol + Oxygen <=> 2-Methoxy-6-all-trans-polyprenyl-1,4-benzoquinol + H2O (R12658, EC 1.14.13.-). Catalysed by 2-octaprenyl-6-methoxyphenol hydroxylase: ubiH (BZ21_2469).
(7) 2-Methoxy-6-all-trans-polyprenyl-1,4-benzoquinol => 5-Methoxy-2-methyl-3-(all-trans-polyprenyl)benzene-1,4-diol. S-Adenosyl-L-methionine + 2-Methoxy-6-all-trans-polyprenyl-1,4-benzoquinol <=> S-Adenosyl-L-homocysteine + 5-Methoxy-2-methyl-3-(all-trans-polyprenyl)benzene-1,4-diol (R09737, EC 2.1.1.201). Catalysed by demethylmenaquinone methyltransferase / 2-methoxy-6-polyprenyl-1,4-benzoquinol methylase: ubiE.
(8) 5-Methoxy-2-methyl-3-(all-trans-polyprenyl)benzene-1,4-diol => 3-Demethylubiquinol. 5-Methoxy-2-methyl-3-(all-trans-polyprenyl)benzene-1,4-diol + Reduced acceptor + Oxygen <=> 3-Demethylubiquinol + Acceptor + H2O (R12067, EC 1.14.99.60). Catalysed by 3-demethoxyubiquinol 3-hydroxylase: BZ21_364.
(9) 3-Demethylubiquinol => Ubiquinol. S-Adenosyl-L-methionine + 3-Demethylubiquinol <=> S-Adenosyl-L-homocysteine + Ubiquinol (R12657, EC 2.1.1.64). Catalysed by 2-polyprenyl-6-hydroxyphenyl methylase / 3-demethylubiquinone-9 3-methyltransferase: ubiG.

Reaction sequence 5 (genes listed for only part of it):
(1) GTP => Formamidopyrimidine nucleoside triphosphate. GTP + H2O <=> Formamidopyrimidine nucleoside triphosphate (R00428, EC 3.5.4.16). Catalysed by GTP cyclohydrolase IA: folE (BZ21_858).
(2) Formamidopyrimidine nucleoside triphosphate => 2,5-Diaminopyrimidine nucleoside triphosphate. Formamidopyrimidine nucleoside triphosphate + H2O <=> 2,5-Diaminopyrimidine nucleoside triphosphate + Formate (R05046, EC 3.5.4.16). Catalysed by GTP cyclohydrolase IA: folE.
(3) 2,5-Diaminopyrimidine nucleoside triphosphate <=> 2,5-Diamino-6-(5'-triphosphoryl-3',4'-trihydroxy-2'-oxopentyl)-amino-4-oxopyrimidine (R05048, EC 3.5.4.16). Catalysed by GTP cyclohydrolase IA: folE.
(4) 2,5-Diamino-6-(5'-triphosphoryl-3',4'-trihydroxy-2'-oxopentyl)-amino-4-oxopyrimidine => 7,8-Dihydroneopterin 3'-triphosphate. 7,8-Dihydroneopterin 3'-triphosphate + H2O <=> 2,5-Diamino-6-(5'-triphosphoryl-3',4'-trihydroxy-2'-oxopentyl)-amino-4-oxopyrimidine (R04639, EC 3.5.4.16). Catalysed by GTP cyclohydrolase IA: folE.
(5) 7,8-Dihydroneopterin 3'-triphosphate => Dihydroneopterin phosphate. 7,8-Dihydroneopterin 3'-triphosphate + H2O <=> Dihydroneopterin phosphate + Diphosphate (R04638, EC 3.6.1.67). Catalysed by dihydroneopterin triphosphate diphosphatase: nudB (BZ21_1316).
(6) Dihydroneopterin phosphate => 7,8-Dihydroneopterin. Reaction R04621. No gene is listed for this step.
  Alternative to steps 5-6: 7,8-Dihydroneopterin 3'-triphosphate => 7,8-Dihydroneopterin. 7,8-Dihydroneopterin 3'-triphosphate + 3 H2O <=> 7,8-Dihydroneopterin + 3 Orthophosphate (R04620, EC 3.1.3.1). Catalysed by alkaline phosphatase: BZ21_1501.
(7) 7,8-Dihydroneopterin => 6-(Hydroxymethyl)-7,8-dihydropterin. 7,8-Dihydroneopterin <=> Glycolaldehyde + 6-(Hydroxymethyl)-7,8-dihydropterin (R03504, EC 4.1.2.25). Catalysed by 7,8-dihydroneopterin aldolase/epimerase/oxygenase: folB (BZ21_2695).
(8) 6-(Hydroxymethyl)-7,8-dihydropterin => 6-Hydroxymethyl-7,8-dihydropterin diphosphate. ATP + 6-(Hydroxymethyl)-7,8-dihydropterin <=> AMP + 6-Hydroxymethyl-7,8-dihydropterin diphosphate (R03503, EC 2.7.6.3). Catalysed by 2-amino-4-hydroxy-6-hydroxymethyldihydropteridine diphosphokinase: folK (BZ21_4115).
(9) From the product of step 7: 6-(Hydroxymethyl)-7,8-dihydropterin => Dihydropteroate. 6-(Hydroxymethyl)-7,8-dihydropterin + 4-Aminobenzoate <=> Dihydropteroate + H2O (R03066, EC 2.5.1.15). Catalysed by dihydropteroate synthase: folP (BZ21_3849).
(10) From the product of step 8: 6-Hydroxymethyl-7,8-dihydropterin diphosphate => Dihydropteroate. 6-Hydroxymethyl-7,8-dihydropterin diphosphate + 4-Aminobenzoate <=> Diphosphate + Dihydropteroate (R03067, EC 2.5.1.15). Catalysed by dihydropteroate synthase: folP.
(11) Dihydropteroate => Dihydrofolate. ATP + Dihydropteroate + L-Glutamate <=> ADP + Orthophosphate + Dihydrofolate (R02237, EC 6.3.2.12, 6.3.2.17). Catalysed by dihydrofolate synthase / folylpolyglutamate synthase: folC (BZ21_1911).
(12) Dihydrofolate <=> Tetrahydrofolate. Tetrahydrofolate + NAD+ <=> Dihydrofolate + NADH + H+ (R00936, EC 1.5.1.3). Catalysed by dihydrofolate reductase: folA (BZ21_4011). Alternatively: Tetrahydrofolate + NADP+ <=> Dihydrofolate + NADPH + H+ (R00939, EC 1.5.1.3). Catalysed by dihydrofolate reductase: folA.

Reaction sequence 6 (genes listed for only part of it):
(1) Sulfur-carrier protein => Adenylyl-[sulfur-carrier protein]. Sulfur-carrier protein + ATP <=> Adenylyl-[sulfur-carrier protein] + Diphosphate (R07459, EC 2.7.7.73). Catalysed by sulfur carrier protein ThiS adenylyltransferase: BZ21_3655.
(2) Adenylyl-[sulfur-carrier protein] => Thiocarboxy-[sulfur-carrier protein]. [Enzyme]-S-sulfanylcysteine + Adenylyl-[sulfur-carrier protein] + Reduced acceptor <=> AMP + Thiocarboxy-[sulfur-carrier protein] + [Enzyme]-cysteine + Acceptor (R07461, EC 2.8.1.4). Catalysed by tRNA uracil 4-sulfurtransferase: thiI (BZ21_187).
(3) New starting compound: L-Tyrosine => Iminoglycine. L-Tyrosine + S-Adenosyl-L-methionine + Reduced acceptor <=> Iminoglycine + 4-Cresol + 5'-Deoxyadenosine + L-Methionine + Acceptor (R10246, EC 4.1.99.19). Catalysed by 2-iminoacetate synthase: thiH (BZ21_3652).
(4) 1-Deoxy-D-xylulose 5-phosphate + Iminoglycine + Thiocarboxy-[sulfur-carrier protein] => 2-[(2R,5Z)-2-Carboxy-4-methylthiazol-5(2H)-ylidene]ethyl phosphate. 1-Deoxy-D-xylulose 5-phosphate + Iminoglycine + Thiocarboxy-[sulfur-carrier protein] <=> 2-[(2R,5Z)-2-Carboxy-4-methylthiazol-5(2H)-ylidene]ethyl phosphate + Sulfur-carrier protein + 2 H2O (R10247, EC 2.8.1.10). Catalysed by thiazole synthase: BZ21_3653.
(5) 2-[(2R,5Z)-2-Carboxy-4-methylthiazol-5(2H)-ylidene]ethyl phosphate => 2-(2-Carboxy-4-methylthiazol-5-yl)ethyl phosphate. Reaction R09977. No gene is listed for this step.
(6) New starting compound: Aminoimidazole ribotide => 4-Amino-2-methyl-5-(phosphooxymethyl)pyrimidine. Aminoimidazole ribotide + S-Adenosyl-L-methionine <=> 4-Amino-2-methyl-5-(phosphooxymethyl)pyrimidine + 5'-Deoxyadenosine + L-Methionine + Formate + CO (R03472, EC 4.1.99.17). Catalysed by phosphomethylpyrimidine synthase: thiC (BZ21_3657).
(7) 4-Amino-2-methyl-5-(phosphooxymethyl)pyrimidine => 4-Amino-5-hydroxymethyl-2-methylpyrimidine diphosphate. ATP + 4-Amino-2-methyl-5-(phosphooxymethyl)pyrimidine <=> ADP + 4-Amino-5-hydroxymethyl-2-methylpyrimidine diphosphate (R04509, EC 2.7.4.7). Catalysed by hydroxymethylpyrimidine/phosphomethylpyrimidine kinase: thiD (BZ21_2128).
(8) 4-Amino-5-hydroxymethyl-2-methylpyrimidine diphosphate + 2-(2-Carboxy-4-methylthiazol-5-yl)ethyl phosphate => Thiamin monophosphate. 4-Amino-5-hydroxymethyl-2-methylpyrimidine diphosphate + 2-(2-Carboxy-4-methylthiazol-5-yl)ethyl phosphate <=> Thiamin monophosphate + Diphosphate + CO2 (R10712, EC 2.5.1.3). Catalysed by thiamine-phosphate pyrophosphorylase: thiE (BZ21_3656).
(9) Thiamin monophosphate => Thiamin diphosphate. ATP + Thiamin monophosphate <=> ADP + Thiamin diphosphate (R00617, EC 2.7.4.16). Catalysed by thiamine-monophosphate kinase: thiL (BZ21_182).

Reaction sequence 7:
(1) L-Glutamyl-tRNA(Glu) => (S)-4-Amino-5-oxopentanoate. Reaction R04109 (hemA), as in step 2 of reaction sequence 1.
(2) (S)-4-Amino-5-oxopentanoate => 5-Aminolevulinate. Reaction R02272 (hemL), as in step 3 of reaction sequence 1.
(3) 5-Aminolevulinate => Porphobilinogen. Reaction R00036 (BZ21_3619), as in step 4 of reaction sequence 1.
(4) Porphobilinogen => Hydroxymethylbilane. Reaction R00084 (hemC), as in step 5 of reaction sequence 1.
(5) Hydroxymethylbilane => Uroporphyrinogen III. Reaction R03165 (BZ21_3539), as in step 6 of reaction sequence 1.
(6) Uroporphyrinogen III => Precorrin 2. 2 S-Adenosyl-L-methionine + Uroporphyrinogen III <=> 2 S-Adenosyl-L-homocysteine + Precorrin 2 (R03194, EC 2.1.1.107). Catalysed by uroporphyrin-III C-methyltransferase / precorrin-2 dehydrogenase / sirohydrochlorin ferrochelatase: cysG (BZ21_3076), cobA (BZ21_4147); uroporphyrin-III C-methyltransferase: BZ21_3538.
(7) Precorrin 2 => Sirohydrochlorin. Precorrin 2 + NAD+ <=> Sirohydrochlorin + NADH + H+ (R03947, EC 1.3.1.76). Catalysed by uroporphyrin-III C-methyltransferase / precorrin-2 dehydrogenase / sirohydrochlorin ferrochelatase: cysG, cobA.
(8) Sirohydrochlorin => Siroheme. Siroheme + 2 H+ <=> Fe2+ + Sirohydrochlorin (R02864, EC 4.99.1.4). Catalysed by uroporphyrin-III C-methyltransferase / precorrin-2 dehydrogenase / sirohydrochlorin ferrochelatase: cysG, cobA.

Reaction sequence 8:
(1) Chorismate <=> 4-Hydroxybenzoate. Reaction R01302 (BZ21_3736), as in step 1 of reaction sequence 4.
(2) 4-Hydroxybenzoate + all-trans-Polyprenyl diphosphate => 4-Hydroxy-3-polyprenylbenzoate. Reaction R05000 (ubiA), as in step 2 of reaction sequence 4.
(3) 4-Hydroxy-3-polyprenylbenzoate => 2-Polyprenylphenol. Reaction R04985 (BZ21_3621, BZ21_1907), as in step 3 of reaction sequence 4.
(4) 2-Polyprenylphenol => 2-Polyprenyl-6-hydroxyphenol. 2-Polyprenylphenol + Prephenate + Acceptor <=> 2-Polyprenyl-6-hydroxyphenol + Phenylpyruvate + CO2 + Reduced acceptor (R13439, EC 1.97.1.15). Catalysed by 2-(all-trans-polyprenyl)phenol 6-hydroxylase (prephenate) UbiU: BZ21_3871; 2-(all-trans-polyprenyl)phenol 6-hydroxylase (prephenate) UbiV: BZ21_3870.
(5) 2-Polyprenyl-6-hydroxyphenol => 2-Polyprenyl-6-methoxyphenol. Reaction R08769 (ubiG), as in step 5 of reaction sequence 4.
(6) 2-Polyprenyl-6-methoxyphenol => 2-Methoxy-6-all-trans-polyprenyl-1,4-benzoquinol. 2-Polyprenyl-6-methoxyphenol + Prephenate + Acceptor <=> 2-Methoxy-6-all-trans-polyprenyl-1,4-benzoquinol + Phenylpyruvate + CO2 + Reduced acceptor (R13440, EC 1.97.1.15). Catalysed by 2-(all-trans-polyprenyl)phenol 6-hydroxylase (prephenate) UbiU: BZ21_3871; 2-(all-trans-polyprenyl)phenol 6-hydroxylase (prephenate) UbiV: BZ21_3870.
(7) 2-Methoxy-6-all-trans-polyprenyl-1,4-benzoquinol => 5-Methoxy-2-methyl-3-(all-trans-polyprenyl)benzene-1,4-diol. Reaction R09737 (ubiE), as in step 7 of reaction sequence 4.
(8) 5-Methoxy-2-methyl-3-(all-trans-polyprenyl)benzene-1,4-diol => 3-Demethylubiquinol. 5-Methoxy-2-methyl-3-(all-trans-polyprenyl)benzene-1,4-diol + Prephenate + Acceptor <=> 3-Demethylubiquinol + Phenylpyruvate + CO2 + Reduced acceptor (R13441, EC 1.97.1.15). Catalysed by 2-(all-trans-polyprenyl)phenol 6-hydroxylase (prephenate) UbiU: BZ21_3871; 2-(all-trans-polyprenyl)phenol 6-hydroxylase (prephenate) UbiV: BZ21_3870.
(9) 3-Demethylubiquinol => Ubiquinol. Reaction R12657 (ubiG), as in step 9 of reaction sequence 4.

Reaction sequence 9:
(1) D-Erythrose 4-phosphate <=> 4-Phospho-D-erythronate. D-Erythrose 4-phosphate + NAD+ + H2O <=> 4-Phospho-D-erythronate + NADH + H+ (R01825, EC 1.2.1.72). Catalysed by D-erythrose 4-phosphate dehydrogenase: epd (BZ21_2482).
(2) 4-Phospho-D-erythronate <=> 2-Oxo-3-hydroxy-4-phosphobutanoate. 4-Phospho-D-erythronate + NAD+ <=> 2-Oxo-3-hydroxy-4-phosphobutanoate + NADH + H+ (R04210, EC 1.1.1.290). Catalysed by erythronate-4-phosphate dehydrogenase: pdxB (BZ21_1916).
(3) 2-Oxo-3-hydroxy-4-phosphobutanoate <=> O-Phospho-4-hydroxy-L-threonine. O-Phospho-4-hydroxy-L-threonine + 2-Oxoglutarate <=> 2-Oxo-3-hydroxy-4-phosphobutanoate + L-Glutamate (R05085, EC 2.6.1.52). Catalysed by phosphoserine aminotransferase: serC (BZ21_691).
(4) O-Phospho-4-hydroxy-L-threonine => 2-Amino-3-oxo-4-phosphonooxybutyrate. O-Phospho-4-hydroxy-L-threonine + NAD+ <=> 2-Amino-3-oxo-4-phosphonooxybutyrate + NADH + H+ (R05681, EC 1.1.1.262). Catalysed by 4-hydroxythreonine-4-phosphate dehydrogenase: pdxA (BZ21_4016).
(5) 2-Amino-3-oxo-4-phosphonooxybutyrate => 3-Amino-2-oxopropyl phosphate. 2-Amino-3-oxo-4-phosphonooxybutyrate <=> 3-Amino-2-oxopropyl phosphate + CO2 (R07406, EC 1.1.1.262). Catalysed by 4-hydroxythreonine-4-phosphate dehydrogenase: pdxA.
(6) 3-Amino-2-oxopropyl phosphate => Pyridoxine phosphate. 3-Amino-2-oxopropyl phosphate + 1-Deoxy-D-xylulose 5-phosphate <=> Pyridoxine phosphate + Orthophosphate + 2 H2O (R05838, EC 2.6.99.2). Catalysed by pyridoxine 5-phosphate synthase: pdxJ (BZ21_2188).
(7) Pyridoxine phosphate => Pyridoxal phosphate. Pyridoxine phosphate + Oxygen <=> Hydrogen peroxide + Pyridoxal phosphate (R00278, EC 1.4.3.5). Catalysed by pyridoxamine 5'-phosphate oxidase: pdxH (BZ21_1566).

Reaction sequence 10:
(1) L-Glutamine => Carbamoyl phosphate. 2 ATP + L-Glutamine + HCO3- + H2O <=> 2 ADP + Orthophosphate + L-Glutamate + Carbamoyl phosphate (R00575, EC 6.3.5.5). Catalysed by carbamoyl-phosphate synthase large subunit: carB (BZ21_4007); carbamoyl-phosphate synthase small subunit: carA (BZ21_4006).

Name of this pathway: Biosynthesis of cofactors - Yersinia pseudotuberculosis MD67
KEGG pathway ypu01240
Class: Pathway map
